One subsystem of soybeangeorge (diCenzo-Lab/011_2023_Soybean_FBA), a genome-scale metabolic model of an organism or community that the file does not name: 5 reactions and 11 genes.
The model file names no subsystems; reactions are grouped by the subsystem or pathway that their identifiers have in BiGG, VMH, KEGG or MetaCyc, so a group may be only a fragment of its pathway.

reaction | equation | compartment | EC | gene rule | PMID
UDPglucose:trans-2-hydroxycinnamate O-beta-D-glucosyltransferase | UDP-α-D-glucose + 2-coumarate -> H+ + UDP + trans-β-D-glucosyl-2-hydroxycinnamate | cytosol | - | GN7V-42717 or GN7V-55129 or GN7V-46804 or GN7V-42579 or GN7V-53610 or GN7V-41356 or GN7V-58566 | -
rxn03203 | trans-β-D-glucosyl-2-hydroxycinnamate -> cis-coumarinic acid-β-D-glucoside | cytosol | - | - | -
beta-D-Glucosyl-2-coumarinate glucohydrolase | H2O + cis-coumarinic acid-β-D-glucoside -> β-D-glucose + coumarinate | cytosol | - | GN7V-62722 or GN7V-43202 or GN7V-58724 or GN7V-40563 | -
rxn03403 | H+ + coumarinate -> H2O + coumarin | cytosol | - | - | -
trans-Cinnamate,NADPH:oxygen oxidoreductase (2-hydroxylating) | H+ + NADPH + oxygen + trans-cinnamate -> NADP+ + H2O + 2-coumarate | cytosol | - | - | -

Subsystem: coumarin biosynthesis (via 2-coumarate)